Path2Models BMID000000141200: Methane metabolism
Organism: Methanosarcina barkeri (strain Fusaro / DSM 804)
49 reactions and 127 genes.
The model assigns no subsystems; reactions are grouped by the KEGG pathway of their KEGG reaction, so a group may be only a fragment of its pathway. Arrows are two-way because the pipeline did not curate directions.

reaction | equation | compartment | EC | gene rule | PMID
MNXR2184_i: D-fructose-1,6-bisphosphate D-glyceraldehyde-3-phosphate-lyase (glycerone-phosphate-forming) | D-fructofuranose 1,6-bisphosphate(4-) <-> D-glyceraldehyde 3-phosphate + glycerone phosphate | intracellular | 4.1.2.13 | Mbar_A0176 or Mbar_A0753 or Mbar_A0920 or Mbar_A2224 | -
MNXR39683_i: D-Fructose-1,6-bisphosphate 1-phosphohydrolase | H2O + D-fructofuranose 1,6-bisphosphate(4-) <-> beta-D-fructofuranose 6-phosphate(2-) + phosphate | intracellular | 3.1.3.11 | Mbar_A1836 or Mbar_A2004 or Mbar_A2005 | -
MNXR36673_i: D-arabino-hex-3-ulose-6-phosphate isomerase | beta-D-fructofuranose 6-phosphate(2-) <-> D-arabino-hex-3-ulose 6-phosphate(2-) | intracellular | 5.3.1.27 | Mbar_A1170 or Mbar_A3132 | -
MNXR5933_i: D-arabino-hex-3-ulose-6-phosphate formaldehyde-lyase (D-ribulose-5-phosphate-forming) | D-ribulose 5-phosphate(2-) + formaldehyde <-> D-arabino-hex-3-ulose 6-phosphate(2-) | intracellular | 4.1.2.-, 4.1.2.43 | Mbar_A0935 or Mbar_A1170 | -
MNXR39694_i: ATP:D-fructose-6-phosphate 1-phosphotransferase | H(+) + D-fructofuranose 1,6-bisphosphate(4-) + ADP <-> ATP + beta-D-fructofuranose 6-phosphate(2-) | intracellular | 2.7.1.11 | Mbar_A1836 or Mbar_A2004 or Mbar_A2005 | -
MNXR32268_i: 3-Phosphoserine:2-oxoglutarate aminotransferase | 2-oxoglutarate + O-phospho-L-serine <-> 3-phospho-hydroxypyruvate + L-glutamate | intracellular | 2.6.1.52 | Mbar_A1294 | -
MNXR4184_i: 3-Phospho-D-glycerate:NAD+ 2-oxidoreductase | H(+) + NADH(2-) + 3-phospho-hydroxypyruvate <-> 3-phospho-D-glycerate + NAD(+) | intracellular | 1.1.1.95 | Mbar_A1431 | -
MNXR4195_i: 2-Phospho-D-glycerate 2,3-phosphomutase | 3-phospho-D-glycerate <-> 2-phospho-D-glycerate | intracellular | 5.4.2.1, 5.4.2.4 | Mbar_A0860 or Mbar_A1223 or Mbar_A2222 or Mbar_A2961 | -
MNXR1898_i: 2-phospho-D-glycerate hydro-lyase (phosphoenolpyruvate-forming) | H2O + phosphoenolpyruvate <-> 2-phospho-D-glycerate | intracellular | 4.2.1.11 | Mbar_A2850 | -
MNXR3464_i: (S)-malate:NAD+ oxidoreductase | H(+) + NADH(2-) + oxaloacetate <-> NAD(+) + (S)-malate | intracellular | 1.1.1.299, 1.1.1.37, 1.1.1.38 | Mbar_A1748 | -
MNXR2200_i: Formate:NAD+ oxidoreductase | formate + NAD(+) <-> NADH(2-) + CO(2) | intracellular | 1.2.1.2 | Mbar_A1561 or Mbar_A1562 | -
MNXR56605_i: pyruvate:ferredoxin 2-oxidoreductase (CoA-acetylating) | H(+) + CO(2) + reduced ferredoxin + acetyl-CoA(4-) <-> CoA + oxidized ferredoxin + pyruvate | intracellular | 1.2.7.-, 1.2.7.1 | Mbar_A0999 or Mbar_A1000 or Mbar_A1001 or Mbar_A1002 or Mbar_A3180 or Mbar_A2696 | -
MNXR8397_i: carbon-monoxide,water:ferredoxin oxidoreductase | CO(2) + reduced ferredoxin <-> oxidized ferredoxin + H2O + carbon monoxide(1+) | intracellular | 1.2.7.4 | Mbar_A0203 or Mbar_A0204 or Mbar_A0433 or Mbar_A0434 | -
MNXR18594_i: carbon monoxide dehydrogenase/acetyl-CoA synthase (CODH/ACS) | H(+) + acetyl-CoA(4-) + 5,6,7,8-tetrahydromethanopterin(3-) <-> CoA + 5-methyl-5,6,7,8-tetrahydromethanopterin + carbon monoxide(1+) | intracellular | 1.2.7.4, 1.2.99.2, 2.1.1.245, 2.3.1.-, 2.3.1.169 | Mbar_A0199 or Mbar_A0200 or Mbar_A0202 or Mbar_A0203 or Mbar_A0204 or Mbar_A0429 or Mbar_A0430 or Mbar_A0432 or Mbar_A0433 or Mbar_A0434 or Mbar_A3525 or Mbar_A3526 or Mbar_A3717 | -
MNXR6987_i: 5,10-Methylenetetrahydromethanopterin:coenzyme-F420 oxidoreductase | H(+) + reduced coenzyme F420 + 5,10-methylenetetrahydromethanopterin(3-) <-> H(+) + 5-methyl-5,6,7,8-tetrahydromethanopterin + coenzyme gamma-F420-2(4-) | intracellular | 1.5.99.11 | Mbar_A0254 | -
MNXR5759_i: 5-Methyl-5,6,7,8-tetrahydromethanopterin:2-mercaptoethanesulfonate 2-methyltransferas | 5,6,7,8-tetrahydromethanopterin(3-) + methyl-CoM(1-) <-> 5-methyl-5,6,7,8-tetrahydromethanopterin + coenzyme M | intracellular | 2.1.1.86 | Mbar_A0410 or Mbar_A1255 or Mbar_A1256 or Mbar_A1257 or Mbar_A1258 or Mbar_A1259 or Mbar_A1260 or Mbar_A1261 or Mbar_A1262 or Mbar_A1713 or Mbar_A2072 or Mbar_A2073 | -
MNXR36055_i: Coenzyme B:coenzyme M:methanophenazine oxidoreductase | methanophenazine + coenzyme M + Coenzyme B <-> CoM-S-S-CoB(4-) + dihydromethanophenazine | intracellular | 1.8.98.1 | Mbar_A0639 or Mbar_A0640 or Mbar_A1598 or Mbar_A1599 or Mbar_A1952 or Mbar_A1953 or Mbar_A1954 or Mbar_A2589 | -
MNXR36056_i: 2-(Methylthio)ethanesulfonate:N-(7-thioheptanoyl)-3-O-phosphothreonine S-(2-sulfoethyl)thiotransferase | methyl-CoM(1-) + Coenzyme B <-> CoM-S-S-CoB(4-) + methane | intracellular | 2.8.4.1 | Mbar_A0676 or Mbar_A0707 or Mbar_A0893 or Mbar_A0894 or Mbar_A0895 or Mbar_A0896 or Mbar_A0897 | -
MNXR3447_i: Methanol: coenzyme M methyltransferase | H2O + methyl-CoM(1-) <-> methanol + coenzyme M | intracellular | 2.1.1.246, 2.1.1.90 | Mbar_A0740 or Mbar_A1063 or Mbar_A3637 or Mbar_A1054 or Mbar_A3639 or Mbar_A0741 or Mbar_A1064 or Mbar_A3638 | -
MNXR5085_i: Trimethylamine methyltransferase | methyl-CoM(1-) + dimethylaminium <-> trimethylamine + coenzyme M | intracellular | 2.1.1.247, 2.1.1.250 | Mbar_A0841 or Mbar_A1503 or Mbar_A2142 | -
MNXR3598_i: monomethylamine:5-hydroxybenzimidazolylcobamide Co-methyltransferase | NH4(+) + methyl-CoM(1-) <-> methylammonium + coenzyme M | intracellular | 2.1.1.247, 2.1.1.248 | Mbar_A0841 or Mbar_A0843 or Mbar_A0845 or Mbar_A3634 | -
MNXR1621_i: dimethylamine:5-hydroxybenzimidazolylcobamide Co-methyltransferase | coenzyme M + dimethylaminium <-> methylammonium + methyl-CoM(1-) | intracellular | 2.1.1.247, 2.1.1.249 | Mbar_A0841 or Mbar_A1501 or Mbar_A3604 | -
MNXR640_i: methanol:NAD+ oxidoreductase | H(+) + NADH(2-) + formaldehyde <-> methanol + NAD(+) | intracellular | 1.1.1.244 | Mbar_A0814 | -
MNXR10335_i: Methanol:oxygen oxidereductase | hydrogen peroxide + formaldehyde <-> methanol + dioxygen | intracellular | 1.1.3.13 | Mbar_A0814 | -
MNXR14745_i: methanol:ferricytochrome-c oxidoreductase | 2 H(+) + 2 ferrocytochrome c + formaldehyde <-> methanol + 2 ferricytochrome c | intracellular | 1.1.2.7 | Mbar_A0814 | -
MNXR6366_i: 5,10-Methylenetetrahydromethanopterin:coenzyme-F420 oxidoreductase | H(+) + reduced coenzyme F420 + 5,10-(methanylylidene)tetrahydromethanopterin(2-) <-> 2 H(+) + coenzyme gamma-F420-2(4-) + 5,10-methylenetetrahydromethanopterin(3-) | intracellular | 1.12.98.2, 1.5.99.9 | Mbar_A1095 | -
MNXR17799_i: R08058 | H2O + 5,10-methylenetetrahydromethanopterin(3-) <-> formaldehyde + 5,6,7,8-tetrahydromethanopterin(3-) | intracellular | 4.3.-.- | Mbar_A0935 or Mbar_A2060 | -
MNXR6072_i: Formylmethanofuran:5,6,7,8-tetrahydromethanopterin 5-formyltransferase | H(+) + N-formylmethanofuran(5-) + 5,6,7,8-tetrahydromethanopterin(3-) <-> methanofuranate(4-) + N(5)-formyl-5,6,7,8-tetrahydromethanopterin(3-) | intracellular | 2.3.1.101 | Mbar_A0980 | -
MNXR17801_i: R08060 | N-formylmethanofuran(5-) + H2O <-> methanofuranate(4-) + formate | intracellular | 1.2.99.5 | Mbar_A0795 or Mbar_A0931 or Mbar_A1287 or Mbar_A1288 or Mbar_A1289 or Mbar_A1290 or Mbar_A1291 or Mbar_A1292 or Mbar_A1560 or Mbar_A1763 or Mbar_A2588 or Mbar_A2921 or Mbar_A2922 or Mbar_A2923 | -
MNXR56435_i: Formylmethanofuran:(acceptor) oxidoreductase | 4 H(+) + methanofuranate(4-) + CO(2) + AH2 <-> N-formylmethanofuran(5-) + H2O + an oxidized electron acceptor | intracellular | 1.2.99.5 | Mbar_A0795 or Mbar_A0931 or Mbar_A1287 or Mbar_A1288 or Mbar_A1289 or Mbar_A1290 or Mbar_A1291 or Mbar_A1292 or Mbar_A1560 or Mbar_A1763 or Mbar_A2588 or Mbar_A2921 or Mbar_A2922 or Mbar_A2923 | -
MNXR6148_i: formate:NADP+ oxidoreductase | formate + NADP(+) <-> CO(2) + NADPH | intracellular | 1.2.1.2, 1.2.1.43 | Mbar_A1561 or Mbar_A1562 | -
MNXR4381_i: phosphate:oxaloacetate carboxy-lyase (adding phosphate;phosphoenolpyruvate-forming) | H(+) + oxaloacetate + phosphate <-> CO(2) + H2O + phosphoenolpyruvate | intracellular | 4.1.1.31 | Mbar_A2632 | -
MNXR4878_i: sulfopyruvate carboxy-lyase | H(+) + 3-sulfonatopyruvate(2-) <-> CO(2) + sulfoacetaldehyde | intracellular | 4.1.1.79 | Mbar_A3542 | -
MNXR4414_i: ATP:pyruvate,water phosphotransferase | H2O + pyruvate + ATP <-> 2 H(+) + AMP + phosphoenolpyruvate + phosphate | intracellular | 2.7.9.2 | Mbar_A2223 or Mbar_A3094 or Mbar_A3264 or Mbar_A0175 | -
MNXR5519_i: 5,10-Methenyltetrahydromethanopterin 10-hydrolase (decyclizing) | H2O + 5,10-(methanylylidene)tetrahydromethanopterin(2-) <-> H(+) + N(5)-formyl-5,6,7,8-tetrahydromethanopterin(3-) | intracellular | 3.5.4.27 | Mbar_A2233 | -
MNXR18595_i: 5,10-methylenetetrahydromethanopterin:glycine hydroxymethyltransferase | H2O + glycine + 5,10-methylenetetrahydromethanopterin(3-) <-> L-serine + 5,6,7,8-tetrahydromethanopterin(3-) | intracellular | 2.1.2.-, 2.1.2.1 | Mbar_A2316 | -
MNXR4486_i: O-phospho-L-serine phosphohydrolase | H2O + O-phospho-L-serine <-> L-serine + phosphate | intracellular | 3.1.3.2, 3.1.3.26, 3.1.3.3, 3.1.3.8 | Mbar_A1094 | -
MNXR2619_i: 5,10-Methylenetetrahydrofolate:glycine hydroxymethyltransferase | (6R)-5,10-methylenetetrahydrofolate + H2O + glycine <-> L-serine + (6S)-5,6,7,8-tetrahydrofolate | intracellular | 2.1.2.1 | Mbar_A2316 | -
MNXR5465_i: L-Serine:glyoxylate aminotransferase | L-serine + glyoxylate <-> glycine + 3-hydroxypyruvate | intracellular | 2.6.1.45 | Mbar_A2316 | -
MNXR17800_i: R08059 | NADPH + 5,10-(methanylylidene)tetrahydromethanopterin(2-) <-> NADP(+) + 5,10-methylenetetrahydromethanopterin(3-) | intracellular | 1.5.1.- | Mbar_A1095 | -
MNXR55332_i: Hydrogen:Coenzyme F420 oxidoreductase | H(+) + reduced coenzyme F420 <-> H(+) + coenzyme gamma-F420-2(4-) + H2 | intracellular | 1.12.98.1 | Mbar_A0449 or Mbar_A0450 or Mbar_A0451 or Mbar_A0452 or Mbar_A0881 or Mbar_A2287 or Mbar_A2289 or Mbar_A2290 | -
MNXR55557_i: L-glutamate:coenzyme F420-1 ligase (GDP-forming) | H(+) + coenzyme F420-1(3-) + GTP + L-glutamate <-> H(+) + GDP(2-) + coenzyme gamma-F420-2(4-) + phosphate | intracellular | 6.3.2.34 | Mbar_A0855 | -
MNXR55556_i: L-glutamate:coenzyme F420-0 ligase (GDP-forming) | H(+) + F420-0(2-) + GTP + L-glutamate <-> H(+) + coenzyme F420-1(3-) + GDP(2-) + phosphate | intracellular | 6.3.2.31 | Mbar_A0855 | -
MNXR4502_i: acetyl-CoA:phosphate acetyltransferase | CoA + acetyl phosphate(2-) <-> acetyl-CoA(4-) + phosphate | intracellular | 2.3.1.8 | Mbar_A1821 | -
MNXR453_i: Acetate:CoA ligase (AMP-forming) | diphosphate(3-) + AMP + acetyl-CoA(4-) <-> CoA + acetate + ATP | intracellular | 6.2.1.1 | Mbar_A2172 | -
MNXR390_i: ATP:acetate phosphotransferase | acetyl phosphate(2-) + ADP <-> acetate + ATP | intracellular | 2.7.2.1, 2.7.2.15 | Mbar_A1820 | -
MNXR3262_i: (2S)-lactyl-2-diphospho-5'-guanosine:7,8-didemethyl-8-hydroxy-5-deazariboflavin lactylphosphotransferase | H(+) + GMP(3-) + F420-0(2-) <-> 7,8-didemethyl-8-hydroxy-5-deazariboflavin + L-lactyl-2-diphospho-5'-guanosine | intracellular | 2.7.8.28 | Mbar_A1631 | -
MNXR9048_i: 4-hydroxyphenylpyruvate:5-amino-6-(D-ribitylamino)uracil 4-hydroxybenzyltransferase | 3 H(+) + NH4(+) + 7,8-didemethyl-8-hydroxy-5-deazariboflavin + oxalate(2-) + 2 5'-deoxyadenosine + 2 L-methionine zwitterion <-> H(+) + 3-(4-hydroxyphenyl)pyruvate + 2 S-adenosyl-L-methionine + H2O + 5-amino-6-(D-ribitylamino)uracil | intracellular | 2.5.1.77 | Mbar_A3415 or Mbar_A3416 or Mbar_A3417 | -
MNXR3325_i: GTP:2-phospho-L-lactate guanylyltransferase | H(+) + (2S)-2-phospholactate + GTP <-> diphosphate(3-) + L-lactyl-2-diphospho-5'-guanosine | intracellular | 2.7.7.68 | Mbar_A3418 | -

Genes: Mbar_A0176, Mbar_A0753, Mbar_A0920, Mbar_A2224, Mbar_A2850, Mbar_A0860, Mbar_A1223, Mbar_A2222, Mbar_A2961, Mbar_A1836, Mbar_A2004, Mbar_A2005, Mbar_A0999, Mbar_A1000, Mbar_A1001, Mbar_A1002, Mbar_A3180, Mbar_A2696, Mbar_A2172, Mbar_A1748, Mbar_A0935, Mbar_A1170, Mbar_A3132, Mbar_A1431, Mbar_A1294, Mbar_A1094, Mbar_A2316, Mbar_A1821, Mbar_A1820, Mbar_A2632, Mbar_A2223, Mbar_A3094, Mbar_A3264, Mbar_A0175, Mbar_A1561, Mbar_A1562, Mbar_A0203, Mbar_A0204, Mbar_A0433, Mbar_A0434, Mbar_A2060, Mbar_A1095, Mbar_A2233, Mbar_A0980, Mbar_A0795, Mbar_A0931, Mbar_A1287, Mbar_A1288, Mbar_A1289, Mbar_A1290, Mbar_A1291, Mbar_A1292, Mbar_A1560, Mbar_A1763, Mbar_A2588, Mbar_A2921, Mbar_A2922, Mbar_A2923, Mbar_A0254, Mbar_A0449, Mbar_A0450, Mbar_A0451, Mbar_A0452, Mbar_A0881, Mbar_A2287, Mbar_A2289, Mbar_A2290, Mbar_A0199, Mbar_A0200, Mbar_A0202, Mbar_A0429, Mbar_A0430, Mbar_A0432, Mbar_A3525, Mbar_A3526, Mbar_A3717, Mbar_A0676, Mbar_A0707, Mbar_A0893, Mbar_A0894, Mbar_A0895, Mbar_A0896, Mbar_A0897, Mbar_A0410, Mbar_A1255, Mbar_A1256, Mbar_A1257, Mbar_A1258, Mbar_A1259, Mbar_A1260, Mbar_A1261, Mbar_A1262, Mbar_A1713, Mbar_A2072, Mbar_A2073, Mbar_A0639, Mbar_A0640, Mbar_A1598, Mbar_A1599, Mbar_A1952, Mbar_A1953, Mbar_A1954, Mbar_A2589, Mbar_A3542, Mbar_A0740, Mbar_A1063, Mbar_A3637, Mbar_A1054, Mbar_A3639, Mbar_A0741, Mbar_A1064, Mbar_A3638, Mbar_A0841, Mbar_A1503, Mbar_A2142, Mbar_A3415, Mbar_A3416, Mbar_A3417, Mbar_A1631, Mbar_A3418, Mbar_A0855, Mbar_A0843, Mbar_A0845, Mbar_A3634, Mbar_A1501, Mbar_A3604, Mbar_A0814